SRR22360819_bin.13 (ParkinsonLab/Chicken_microbiome): partial TCA cycle (obligate autotrophs)
Organism: an organism or community that the file does not name
8 reactions and 2 genes.

- NADP + Isocitrate → CO2 + NADPH + 2-Oxoglutarate in the cytosol. Isocitrate:NADP+ oxidoreductase (decarboxylating) (EC 1.1.1.42), encoded by k141_52209_8913_10106. KEGG R00267; MetaNetX MNXR100781.
- H2O + Acetyl-CoA + Oxaloacetate → H+ + CoA + Citrate in the cytosol. acetyl-CoA:oxaloacetate C-acetyltransferase (thioester-hydrolysing) (EC 2.3.3.3, 2.3.3.16, 2.3.3.1, 4.1.3.7), encoded by k141_174212_24753_23407. KEGG R00351; MetaNetX MNXR96920.
- NADP + Isocitrate ⇌ H+ + NADPH + Oxalosuccinate in the cytosol. Isocitrate:NADP+ oxidoreductase (decarboxylating) (EC 1.1.1.42), encoded by k141_52209_8913_10106. KEGG R01899; MetaNetX MNXR105340.
- H+ + Oxalosuccinate → CO2 + 2-Oxoglutarate in the cytosol. oxalosuccinate carboxy-lyase (2-oxoglutarate-forming) (EC 1.1.1.42), encoded by k141_52209_8913_10106. KEGG R00268; MetaNetX MNXR105305.
- NADP + D-threo-Isocitric acid ⇌ H+ + NADPH + Oxalosuccinate in the cytosol. Isocitrate:NADP+ oxidoreductase (EC 1.1.1.42), encoded by k141_52209_8913_10106.
- NADP + D-erythro-Isocitric acid ⇌ H+ + NADPH + Oxalosuccinate in the cytosol. Isocitrate:NADP+ oxidoreductase (EC 1.1.1.42), encoded by k141_52209_8913_10106.
- NADP + D-threo-Isocitric acid → CO2 + NADPH + 2-Oxoglutarate in the cytosol. Isocitrate:NADP+ oxidoreductase (decarboxylating) (EC 1.1.1.42), encoded by k141_52209_8913_10106.
- NADP + D-erythro-Isocitric acid → CO2 + NADPH + 2-Oxoglutarate in the cytosol. Isocitrate:NADP+ oxidoreductase (decarboxylating) (EC 1.1.1.42), encoded by k141_52209_8913_10106.